AGORA2 Helicobacter pylori NQ1671: genome-scale metabolic model of Helicobacter pylori NQ1671 (version 2.01)
AGORA2 reconstructs the metabolism of human-associated microbes: drafts from KBase/ModelSEED refined with the DEMETER pipeline (Heinken et al. 2023, PMID 36658342).

The model has 1272 reactions, 1316 metabolites and 622 genes. Metabolites by compartment: cytoplasm 1098, extracellular 109, periplasm 109.
Reactions are grouped by the subsystem they have in other AGORA2 strains.

Subsystems (reactions, genes):
- Transport, periplasmatic: 210, 0
- Glycerophospholipid metabolism: 141, 31
- Exchange/demand reaction: 123, 105
- Fatty acid synthesis: 99, 6
- Nucleotide interconversion: 53, 28
- Cell wall biosynthesis: 35, 26
- Lipopolysaccharide biosynthesis: 31, 20
- Folate metabolism: 25, 20
- Arginine and proline metabolism: 24, 31
- Glycolysis/gluconeogenesis: 21, 20
- Pentose phosphate pathway: 20, 18
- Ubiquinone and other terpenoid-quinone biosynthesis: 19, 8
- Peptide metabolism: 18, 2
- Xenobiotics metabolism: 18, 9
- Citric acid cycle: 15, 16
- Glycine, serine, alanine, and threonine metabolism: 15, 16
- NAD metabolism: 15, 10
- Terpenoid backbone biosynthesis: 14, 10
- Valine, leucine, and isoleucine metabolism: 13, 7
- Methionine and cysteine metabolism: 13, 12
- Lysine metabolism: 12, 17
- Vitamin B6 metabolism: 12, 13
- Purine catabolism: 12, 10
- Tryptophan metabolism: 12, 21
- Miscellaneous: 12, 19
- Flavonoid, isoflavonoid, and polyphenol metabolism: 12, 8
- CoA synthesis: 11, 10
- Purine synthesis: 11, 6
- Vitamin B2 metabolism: 11, 12
- Phenylalanine metabolism: 11, 13
- Vitamin B12 metabolism: 10, 1
- Aminosugar metabolism: 10, 12
- Alanine and aspartate metabolism: 10, 10
- Fatty acid oxidation: 9, 7
- Pyrimidine synthesis: 9, 12
- Fructose and mannose metabolism: 9, 12
- Glutathione metabolism: 8, 5
- Biotin metabolism: 8, 8
- Heme synthesis: 8, 8
- Pyrimidine catabolism: 7, 6
- Glutamate metabolism: 7, 10
- Thiamine metabolism: 7, 12
- Tyrosine metabolism: 6, 6
- Pyruvate metabolism: 6, 12
- Pentose and glucuronate interconversions: 6, 7
- Respiration: 6, 6
- Propanoate metabolism: 5, 7
- Sulfur metabolism: 5, 7
- Urea cycle: 5, 8
- Nucleotide sugar metabolism: 4, 2
- Phenylpropanoid biosynthesis: 4, 2
- Drug metabolism: 4, 2
- Galactose metabolism: 4, 8
- Cholesterol metabolism: 4, 3
- O-glycan degradation: 4, 1
- Unassigned: 4, 3
- Beta-alanine metabolism: 3, 4
- N-glycan degradation: 3, 3
- Bile acid metabolism: 3, 1
- Tetrahydrobiopterin metabolism: 3, 2
- Inositol phosphate metabolism: 3, 4
- ROS detoxification: 3, 7
- Ascorbate and aldarate metabolism: 2, 3
- Zeatin biosynthesis: 2, 2
- Aminobenzoate degradation: 2, 2
- Nucleotide salvage pathway: 2, 3
- Atrazine degradation: 2, 2
- Oxidative phosphorylation: 2, 3
- Squalene and cholesterol synthesis: 2, 3
- Methane metabolism: 2, 1
- tRNA Charging: 2, 3
- Glyoxylate and dicarboxylate metabolism: 2, 1
- Selenoamino acid metabolism: 2, 2
- Histidine metabolism: 2, 3
- Taurine and hypotaurine metabolism: 2, 4
- Limonene and pinene degradation: 2, 2
- Vitamin A metabolism: 2, 2
- Benzoate degradation: 1, 1
- Butanoate metabolism: 1, 2
- Carbon fixation pathways in prokaryotes: 1, 2
- Plant polysaccharide degradation: 1, 1
- Steroid metabolism: 1, 1
- Transport, extracellular: 1, 0
- C5-branched dibasic acid metabolism: 1, 2
- Geraniol degradation: 1, 2
- Sphingolipid metabolism: 1, 2
- Histone phosphorylation: 1, 2
- Naphthalene degradation: 1, 1
- Cyanoamino acid metabolism: 1, 2
- Isoquinoline alkaloid biosynthesis: 1, 1
- Others: 1, 2
- CoA catabolism: 1, 2
- Bile acid synthesis: 1, 1
- Reactions with no subsystem: 1, 0